Flavone and flavonol biosynthesis in an organism or community that the file does not name (part 1 of 4)
Subsystem of cochliobolus_maize_leaf_community (niazchebuet/mazie_CH), a genome-scale metabolic model of an organism or community that the file does not name. It holds 17 reactions and 89 genes.
The model file names no subsystems; reactions are grouped by the subsystem or pathway that their identifiers have in BiGG, VMH, KEGG or MetaCyc, so a group may be only a fragment of its pathway.

1. S-Adenosyl-L-methionine 3,5,7,3',4'-pentahydroxyfavone 3-O-methyltransferase (R02157[c])
   Quercetin + S-Adenosyl-L-Methionine => 3-O-Methylquercetin + Adenosyl-Homo-Cys  (cytosol)
   Genes: AC196475.3_FG004 or GRMZM2G423331 or bm3

2. S-Adenosyl-L-methionine 3',4',5,7-tetrahydroxy-3-methoxyflavone 7-O-methyltransferase (R05323[c])
   S-Adenosyl-L-Methionine + 3-O-Methylquercetin => Adenosyl-Homo-Cys + 3,7-Di-O-Methylquercetin  (cytosol)

3. S-Adenosyl-L-methionine 3',4',5-trihydroxy-3,7-dimethoxyflavone 4'-O-methyltransferase (R03456[c])
   3,7-Di-O-Methylquercetin + S-Adenosyl-L-Methionine => 3,7,4'-Tri-O-Methylquercetin + Adenosyl-Homo-Cys  (cytosol)

4. S-Adenosyl-L-methionine 3,5,7,3',4'-pentahydroxyfavone 3-O-methyltransferase (R02157[d])
   S-Adenosyl-L-Methionine + Quercetin => 3-O-Methylquercetin + Adenosyl-Homo-Cys  (d)
   Genes: AC196475.3_FG004 or GRMZM2G423331 or bm3

5. S-Adenosyl-L-methionine 3',4',5,7-tetrahydroxy-3-methoxyflavone 7-O-methyltransferase (R05323[d])
   S-Adenosyl-L-Methionine + 3-O-Methylquercetin => Adenosyl-Homo-Cys + 3,7-Di-O-Methylquercetin  (d)

6. S-Adenosyl-L-methionine 3',4',5-trihydroxy-3,7-dimethoxyflavone 4'-O-methyltransferase (R03456[d])
   3,7-Di-O-Methylquercetin + S-Adenosyl-L-Methionine => 3,7,4'-Tri-O-Methylquercetin + Adenosyl-Homo-Cys  (d)

7. UDPglucose flavonol 3-O-D-glucosyltransferase (R02158[c])
   UDP-Glucose + Quercetin => Quercetin 3-O-Glucoside + UDP  (cytosol)
   Genes: GRMZM2G165390 or GRMZM2G371345 or GRMZM5G854655 or GRMZM2G371345 or GRMZM2G426242 or GRMZM2G371345 or GRMZM2G067424 or GRMZM2G371345 or GRMZM2G403740 or GRMZM2G371345 or BZ1 or GRMZM2G371345 or GRMZM2G063550 or GRMZM2G371345 or GRMZM2G043295 or GRMZM2G371345 or GRMZM2G113653 or GRMZM2G371345 or GRMZM2G074331 or GRMZM2G371345 or GRMZM2G042865 or GRMZM2G371345 or GRMZM2G074631 or GRMZM2G371345 or GRMZM2G095807 or GRMZM2G371345 or GRMZM2G130119 or GRMZM2G371345 or GRMZM2G036409 or GRMZM2G371345 or GRMZM2G111344 or GRMZM2G371345 or GRMZM5G815665 or GRMZM2G371345 or GRMZM5G892627 or GRMZM2G371345 or GRMZM2G097030 or GRMZM2G371345 or GRMZM2G137980 or GRMZM2G371345 or GRMZM2G117878 or GRMZM2G371345 or GRMZM2G395508 or GRMZM2G371345 or GRMZM2G095261 or GRMZM2G371345 or GRMZM2G155911 or GRMZM2G371345 or GRMZM2G455075 or GRMZM2G371345 or GRMZM2G096412 or GRMZM2G371345 or GRMZM2G060993 or GRMZM2G371345 or GRMZM2G067361 or GRMZM2G371345 or GRMZM2G458776 or GRMZM2G371345 or GRMZM2G051474 or GRMZM2G371345 or GRMZM2G037545 or GRMZM2G371345 or GRMZM2G082037 or GRMZM2G371345 or GRMZM2G043695 or GRMZM2G371345 or AC206788.3_FGP015 or GRMZM2G371345 or GRMZM2G058314 or GRMZM2G371345 or GRMZM2G449019 or GRMZM2G371345 or GRMZM2G148277 or GRMZM2G371345 or GRMZM2G325014 or GRMZM2G371345 or GRMZM2G325023 or GRMZM2G371345 or GRMZM2G008935 or GRMZM2G371345 or AC200215.3_FGP002 or GRMZM2G371345 or GRMZM2G412335 or GRMZM2G371345 or GRMZM2G341770 or GRMZM2G371345 or GRMZM2G161625 or GRMZM2G371345 or GRMZM2G327662 or GRMZM2G371345 or GRMZM2G151332 or GRMZM2G371345 or GRMZM2G085054 or GRMZM2G371345 or GRMZM2G085854 or GRMZM2G371345 or GRMZM2G426415 or GRMZM2G371345 or GRMZM2G007012 or GRMZM2G371345 or GRMZM2G389944 or GRMZM2G371345 or GRMZM2G015709 or GRMZM2G371345 or GRMZM2G301148 or GRMZM2G371345 or GRMZM2G156026 or GRMZM2G371345 or GRMZM2G007795 or GRMZM2G371345 or AC184831.3_FGP003 or GRMZM2G371345 or GRMZM2G131928 or GRMZM2G371345 or GRMZM2G178209 or GRMZM2G371345 or GRMZM2G479038 or GRMZM2G371345 or GRMZM2G338465 or GRMZM2G371345 or GRMZM2G105991 or GRMZM2G371345 or GRMZM2G381025 or GRMZM2G371345 or GRMZM2G122072 or GRMZM2G371345 or GRMZM5G888620 or GRMZM2G371345 or GRMZM2G160523 or GRMZM2G371345 or GRMZM2G044884 or GRMZM2G371345 or GRMZM2G035755 or GRMZM2G371345 or GRMZM2G463996 or GRMZM2G371345 or GRMZM2G173926 or GRMZM2G371345 or GRMZM2G047910 or GRMZM2G371345 or GRMZM2G113794 or GRMZM2G371345 or GRMZM2G415973 or GRMZM2G371345 or GRMZM2G022242 or GRMZM2G371345 or GRMZM2G056335 or GRMZM2G371345 or GRMZM2G372068 or GRMZM2G371345 or GRMZM2G156127 or GRMZM2G371345 or GRMZM2G324466 or GRMZM2G371345 or GRMZM2G039129 or GRMZM2G371345 or bx9 or GRMZM2G371345 or GRMZM2G179063 or GRMZM2G371345 or GRMZM2G074395 or GRMZM5G854655 or GRMZM2G426242 or GRMZM5G854655 or GRMZM2G067424 or GRMZM5G854655 or GRMZM2G403740 or GRMZM5G854655 or BZ1 or GRMZM5G854655 or GRMZM2G063550 or GRMZM5G854655 or GRMZM2G043295 or GRMZM5G854655 or GRMZM2G113653 or GRMZM5G854655 or GRMZM2G074331 or GRMZM5G854655 or GRMZM2G042865 or GRMZM5G854655 or GRMZM2G074631 or GRMZM5G854655 or GRMZM2G095807 or GRMZM5G854655 or GRMZM2G130119 or GRMZM5G854655 or GRMZM2G036409 or GRMZM5G854655 or GRMZM2G111344 or GRMZM5G854655 or GRMZM5G815665 or GRMZM5G854655 or GRMZM5G892627 or GRMZM5G854655 or GRMZM2G097030 or GRMZM5G854655 or GRMZM2G137980 or GRMZM5G854655 or GRMZM2G117878 or GRMZM5G854655 or GRMZM2G395508 or GRMZM5G854655 or GRMZM2G095261 or GRMZM5G854655 or GRMZM2G155911 or GRMZM5G854655 or GRMZM2G455075 or GRMZM5G854655 or GRMZM2G096412 or GRMZM5G854655 or GRMZM2G060993 or GRMZM5G854655 or GRMZM2G067361 or GRMZM5G854655 or GRMZM2G458776 or GRMZM5G854655 or GRMZM2G051474 or GRMZM5G854655 or GRMZM2G037545 or GRMZM5G854655 or GRMZM2G082037 or GRMZM5G854655 or GRMZM2G043695 or GRMZM5G854655 or AC206788.3_FGP015 or GRMZM5G854655 or GRMZM2G058314 or GRMZM5G854655 or GRMZM2G449019 or GRMZM5G854655 or GRMZM2G148277 or GRMZM5G854655 or GRMZM2G325014 or GRMZM5G854655 or GRMZM2G325023 or GRMZM5G854655 or GRMZM2G008935 or GRMZM5G854655 or AC200215.3_FGP002 or GRMZM5G854655 or GRMZM2G412335 or GRMZM5G854655 or GRMZM2G341770 or GRMZM5G854655 or GRMZM2G161625 or GRMZM5G854655 or GRMZM2G327662 or GRMZM5G854655 or GRMZM2G151332 or GRMZM5G854655 or GRMZM2G085054 or GRMZM5G854655 or GRMZM2G085854 or GRMZM5G854655 or GRMZM2G426415 or GRMZM5G854655 or GRMZM2G007012 or GRMZM5G854655 or GRMZM2G389944 or GRMZM5G854655 or GRMZM2G015709 or GRMZM5G854655 or GRMZM2G301148 or GRMZM5G854655 or GRMZM2G156026 or GRMZM5G854655 or GRMZM2G007795 or GRMZM5G854655 or AC184831.3_FGP003 or GRMZM5G854655 or GRMZM2G131928 or GRMZM5G854655 or GRMZM2G178209 or GRMZM5G854655 or GRMZM2G479038 or GRMZM5G854655 or GRMZM2G338465 or GRMZM5G854655 or GRMZM2G105991 or GRMZM5G854655 or GRMZM2G381025 or GRMZM5G854655 or GRMZM2G122072 or GRMZM5G854655 or GRMZM5G888620 or GRMZM5G854655 or GRMZM2G160523 or GRMZM5G854655 or GRMZM2G044884 or GRMZM5G854655 or GRMZM2G035755 or GRMZM5G854655 or GRMZM2G463996 or GRMZM5G854655 or GRMZM2G173926 or GRMZM5G854655 or GRMZM2G047910 or GRMZM5G854655 or GRMZM2G113794 or GRMZM5G854655 or GRMZM2G415973 or GRMZM5G854655 or GRMZM2G022242 or GRMZM5G854655 or GRMZM2G056335 or GRMZM5G854655 or GRMZM2G372068 or GRMZM5G854655 or GRMZM2G156127 or GRMZM5G854655 or GRMZM2G324466 or GRMZM5G854655 or GRMZM2G039129 or GRMZM5G854655 or bx9 or GRMZM5G854655 or GRMZM2G179063 or GRMZM5G854655 or GRMZM2G074395 or GRMZM2G426242 or GRMZM2G067424 or GRMZM2G426242 or GRMZM2G403740 or GRMZM2G426242 or BZ1 or GRMZM2G426242 or GRMZM2G063550 or GRMZM2G426242 or GRMZM2G043295 or GRMZM2G426242 or GRMZM2G113653 or GRMZM2G426242 or GRMZM2G074331 or GRMZM2G426242 or GRMZM2G042865 or GRMZM2G426242 or GRMZM2G074631 or GRMZM2G426242 or GRMZM2G095807 or GRMZM2G426242 or GRMZM2G130119 or GRMZM2G426242 or GRMZM2G036409 or GRMZM2G426242 or GRMZM2G111344 or GRMZM2G426242 or GRMZM5G815665 or GRMZM2G426242 or GRMZM5G892627 or GRMZM2G426242 or GRMZM2G097030 or GRMZM2G426242 or GRMZM2G137980 or GRMZM2G426242 or GRMZM2G117878 or GRMZM2G426242 or GRMZM2G395508 or GRMZM2G426242 or GRMZM2G095261 or GRMZM2G426242 or GRMZM2G155911 or GRMZM2G426242 or GRMZM2G455075 or GRMZM2G426242 or GRMZM2G096412 or GRMZM2G426242 or GRMZM2G060993 or GRMZM2G426242 or GRMZM2G067361 or GRMZM2G426242 or GRMZM2G458776 or GRMZM2G426242 or GRMZM2G051474 or GRMZM2G426242 or GRMZM2G037545 or GRMZM2G426242 or GRMZM2G082037 or GRMZM2G426242 or GRMZM2G043695 or GRMZM2G426242 or AC206788.3_FGP015 or GRMZM2G426242 or GRMZM2G058314 or GRMZM2G426242 or GRMZM2G449019 or GRMZM2G426242 or GRMZM2G148277 or GRMZM2G426242 or GRMZM2G325014 or GRMZM2G426242 or GRMZM2G325023 or GRMZM2G426242 or GRMZM2G008935 or GRMZM2G426242 or AC200215.3_FGP002 or GRMZM2G426242 or GRMZM2G412335 or GRMZM2G426242 or GRMZM2G341770 or GRMZM2G426242 or GRMZM2G161625 or GRMZM2G426242 or GRMZM2G327662 or GRMZM2G426242 or GRMZM2G151332 or GRMZM2G426242 or GRMZM2G085054 or GRMZM2G426242 or GRMZM2G085854 or GRMZM2G426242 or GRMZM2G426415 or GRMZM2G426242 or GRMZM2G007012 or GRMZM2G426242 or GRMZM2G389944 or GRMZM2G426242 or GRMZM2G015709 or GRMZM2G426242 or GRMZM2G301148 or GRMZM2G426242 or GRMZM2G156026 or GRMZM2G426242 or GRMZM2G007795 or GRMZM2G426242 or AC184831.3_FGP003 or GRMZM2G426242 or GRMZM2G131928 or GRMZM2G426242 or GRMZM2G178209 or GRMZM2G426242 or GRMZM2G479038 or GRMZM2G426242 or GRMZM2G338465 or GRMZM2G426242 or GRMZM2G105991 or GRMZM2G426242 or GRMZM2G381025 or GRMZM2G426242 or GRMZM2G122072 or GRMZM2G426242 or GRMZM5G888620 or GRMZM2G426242 or GRMZM2G160523 or GRMZM2G426242 or GRMZM2G044884 or GRMZM2G426242 or GRMZM2G035755 or GRMZM2G426242 or GRMZM2G463996 or GRMZM2G426242 or GRMZM2G173926 or GRMZM2G426242 or GRMZM2G047910 or GRMZM2G426242 or GRMZM2G113794 or GRMZM2G426242 or GRMZM2G415973 or GRMZM2G426242 or GRMZM2G022242 or GRMZM2G426242 or GRMZM2G056335 or GRMZM2G426242 or GRMZM2G372068 or GRMZM2G426242 or GRMZM2G156127 or GRMZM2G426242 or GRMZM2G324466 or GRMZM2G426242 or GRMZM2G039129 or GRMZM2G426242 or bx9 or GRMZM2G426242 or GRMZM2G179063 or GRMZM2G426242 or GRMZM2G074395 or GRMZM2G067424 or GRMZM2G403740 or GRMZM2G067424 or BZ1 or GRMZM2G067424 or GRMZM2G063550 or GRMZM2G067424 or GRMZM2G043295 or GRMZM2G067424 or GRMZM2G113653 or GRMZM2G067424 or GRMZM2G074331 or GRMZM2G067424 or GRMZM2G042865 or GRMZM2G067424 or GRMZM2G074631 or GRMZM2G067424 or GRMZM2G095807 or GRMZM2G067424 or GRMZM2G130119 or GRMZM2G067424 or GRMZM2G036409 or GRMZM2G067424 or GRMZM2G111344 or GRMZM2G067424 or GRMZM5G815665 or GRMZM2G067424 or GRMZM5G892627 or GRMZM2G067424 or GRMZM2G097030 or GRMZM2G067424 or GRMZM2G137980 or GRMZM2G067424 or GRMZM2G117878 or GRMZM2G067424 or GRMZM2G395508 or GRMZM2G067424 or GRMZM2G095261 or GRMZM2G067424 or GRMZM2G155911 or GRMZM2G067424 or GRMZM2G455075 or GRMZM2G067424 or GRMZM2G096412 or GRMZM2G067424 or GRMZM2G060993 or GRMZM2G067424 or GRMZM2G067361 or GRMZM2G067424 or GRMZM2G458776 or GRMZM2G067424 or GRMZM2G051474 or GRMZM2G067424 or GRMZM2G037545 or GRMZM2G067424 or GRMZM2G082037 or GRMZM2G067424 or GRMZM2G043695 or GRMZM2G067424 or AC206788.3_FGP015 or GRMZM2G067424 or GRMZM2G058314 or GRMZM2G067424 or GRMZM2G449019 or GRMZM2G067424 or GRMZM2G148277 or GRMZM2G067424 or GRMZM2G325014 or GRMZM2G067424 or GRMZM2G325023 or GRMZM2G067424 or GRMZM2G008935 or GRMZM2G067424 or AC200215.3_FGP002 or GRMZM2G067424 or GRMZM2G412335 or GRMZM2G067424 or GRMZM2G341770 or GRMZM2G067424 or GRMZM2G161625 or GRMZM2G067424 or GRMZM2G327662 or GRMZM2G067424 or GRMZM2G151332 or GRMZM2G067424 or GRMZM2G085054 or GRMZM2G067424 or GRMZM2G085854 or GRMZM2G067424 or GRMZM2G426415 or GRMZM2G067424 or GRMZM2G007012 or GRMZM2G067424 or GRMZM2G389944 or GRMZM2G067424 or GRMZM2G015709 or GRMZM2G067424 or GRMZM2G301148 or GRMZM2G067424 or GRMZM2G156026 or GRMZM2G067424 or GRMZM2G007795 or GRMZM2G067424 or AC184831.3_FGP003 or GRMZM2G067424 or GRMZM2G131928 or GRMZM2G067424 or GRMZM2G178209 or GRMZM2G067424 or GRMZM2G479038 or GRMZM2G067424 or GRMZM2G338465 or GRMZM2G067424 or GRMZM2G105991 or GRMZM2G067424 or GRMZM2G381025 or GRMZM2G067424 or GRMZM2G122072 or GRMZM2G067424 or GRMZM5G888620 or GRMZM2G067424 or GRMZM2G160523 or GRMZM2G067424 or GRMZM2G044884 or GRMZM2G067424 or GRMZM2G035755 or GRMZM2G067424 or GRMZM2G463996 or GRMZM2G067424 or GRMZM2G173926 or GRMZM2G067424 or GRMZM2G047910 or GRMZM2G067424 or GRMZM2G113794 or GRMZM2G067424 or GRMZM2G415973 or GRMZM2G067424 or GRMZM2G022242 or GRMZM2G067424 or GRMZM2G056335 or GRMZM2G067424 or GRMZM2G372068 or GRMZM2G067424 or GRMZM2G156127 or GRMZM2G067424 or GRMZM2G324466 or GRMZM2G067424 or GRMZM2G039129 or GRMZM2G067424 or bx9 or GRMZM2G067424 or GRMZM2G179063 or GRMZM2G067424 or GRMZM2G074395 or GRMZM2G403740 or BZ1 or GRMZM2G403740 or GRMZM2G063550 or GRMZM2G403740 or GRMZM2G043295 or GRMZM2G403740 or GRMZM2G113653 or GRMZM2G403740 or GRMZM2G074331 or GRMZM2G403740 or GRMZM2G042865 or GRMZM2G403740 or GRMZM2G074631 or GRMZM2G403740 or GRMZM2G095807 or GRMZM2G403740 or GRMZM2G130119 or GRMZM2G403740 or GRMZM2G036409 or GRMZM2G403740 or GRMZM2G111344 or GRMZM2G403740 or GRMZM5G815665 or GRMZM2G403740 or GRMZM5G892627 or GRMZM2G403740 or GRMZM2G097030 or GRMZM2G403740 or GRMZM2G137980 or GRMZM2G403740 or GRMZM2G117878 or GRMZM2G403740 or GRMZM2G395508 or GRMZM2G403740 or GRMZM2G095261 or GRMZM2G403740 or GRMZM2G155911 or GRMZM2G403740 or GRMZM2G455075 or GRMZM2G403740 or GRMZM2G096412 or GRMZM2G403740 or GRMZM2G060993 or GRMZM2G403740 or GRMZM2G067361 or GRMZM2G403740 or GRMZM2G458776 or GRMZM2G403740 or GRMZM2G051474 or GRMZM2G403740 or GRMZM2G037545 or GRMZM2G403740 or GRMZM2G082037 or GRMZM2G403740 or GRMZM2G043695 or GRMZM2G403740 or AC206788.3_FGP015 or GRMZM2G403740 or GRMZM2G058314 or GRMZM2G403740 or GRMZM2G449019 or GRMZM2G403740 or GRMZM2G148277 or GRMZM2G403740 or GRMZM2G325014 or GRMZM2G403740 or GRMZM2G325023 or GRMZM2G403740 or GRMZM2G008935 or GRMZM2G403740 or AC200215.3_FGP002 or GRMZM2G403740 or GRMZM2G412335 or GRMZM2G403740 or GRMZM2G341770 or GRMZM2G403740 or GRMZM2G161625 or GRMZM2G403740 or GRMZM2G327662 or GRMZM2G403740 or GRMZM2G151332 or GRMZM2G403740 or GRMZM2G085054 or GRMZM2G403740 or GRMZM2G085854 or GRMZM2G403740 or GRMZM2G426415 or GRMZM2G403740 or GRMZM2G007012 or GRMZM2G403740 or GRMZM2G389944 or GRMZM2G403740 or GRMZM2G015709 or GRMZM2G403740 or GRMZM2G301148 or GRMZM2G403740 or GRMZM2G156026 or GRMZM2G403740 or GRMZM2G007795 or GRMZM2G403740 or AC184831.3_FGP003 or GRMZM2G403740 or GRMZM2G131928 or GRMZM2G403740 or GRMZM2G178209 or GRMZM2G403740 or GRMZM2G479038 or GRMZM2G403740 or GRMZM2G338465 or GRMZM2G403740 or GRMZM2G105991 or GRMZM2G403740 or GRMZM2G381025 or GRMZM2G403740 or GRMZM2G122072 or GRMZM2G403740 or GRMZM5G888620 or GRMZM2G403740 or GRMZM2G160523 or GRMZM2G403740 or GRMZM2G044884 or GRMZM2G403740 or GRMZM2G035755 or GRMZM2G403740 or GRMZM2G463996 or GRMZM2G403740 or GRMZM2G173926 or GRMZM2G403740 or GRMZM2G047910 or GRMZM2G403740 or GRMZM2G113794 or GRMZM2G403740 or GRMZM2G415973 or GRMZM2G403740 or GRMZM2G022242 or GRMZM2G403740 or GRMZM2G056335 or GRMZM2G403740 or GRMZM2G372068 or GRMZM2G403740 or GRMZM2G156127 or GRMZM2G403740 or GRMZM2G324466 or GRMZM2G403740 or GRMZM2G039129 or GRMZM2G403740 or bx9 or GRMZM2G403740 or GRMZM2G179063 or GRMZM2G403740 or GRMZM2G074395 or BZ1 or GRMZM2G063550 or BZ1 or GRMZM2G043295 or BZ1 or GRMZM2G113653 or BZ1 or GRMZM2G074331 or BZ1 or GRMZM2G042865 or BZ1 or GRMZM2G074631 or BZ1 or GRMZM2G095807 or BZ1 or GRMZM2G130119 or BZ1 or GRMZM2G036409 or BZ1 or GRMZM2G111344 or BZ1 or GRMZM5G815665 or BZ1 or GRMZM5G892627 or BZ1 or GRMZM2G097030 or BZ1 or GRMZM2G137980 or BZ1 or GRMZM2G117878 or BZ1 or GRMZM2G395508 or BZ1 or GRMZM2G095261 or BZ1 or GRMZM2G155911 or BZ1 or GRMZM2G455075 or BZ1 or GRMZM2G096412 or BZ1 or GRMZM2G060993 or BZ1 or GRMZM2G067361 or BZ1 or GRMZM2G458776 or BZ1 or GRMZM2G051474 or BZ1 or GRMZM2G037545 or BZ1 or GRMZM2G082037 or BZ1 or GRMZM2G043695 or BZ1 or AC206788.3_FGP015 or BZ1 or GRMZM2G058314 or BZ1 or GRMZM2G449019 or BZ1 or GRMZM2G148277 or BZ1 or GRMZM2G325014 or BZ1 or GRMZM2G325023 or BZ1 or GRMZM2G008935 or BZ1 or AC200215.3_FGP002 or BZ1 or GRMZM2G412335 or BZ1 or GRMZM2G341770 or BZ1 or GRMZM2G161625 or BZ1 or GRMZM2G327662 or BZ1 or GRMZM2G151332 or BZ1 or GRMZM2G085054 or BZ1 or GRMZM2G085854 or BZ1 or GRMZM2G426415 or BZ1 or GRMZM2G007012 or BZ1 or GRMZM2G389944 or BZ1 or GRMZM2G015709 or BZ1 or GRMZM2G301148 or BZ1 or GRMZM2G156026 or BZ1 or GRMZM2G007795 or BZ1 or AC184831.3_FGP003 or BZ1 or GRMZM2G131928 or BZ1 or GRMZM2G178209 or BZ1 or GRMZM2G479038 or BZ1 or GRMZM2G338465 or BZ1 or GRMZM2G105991 or BZ1 or GRMZM2G381025 or BZ1 or GRMZM2G122072 or BZ1 or GRMZM5G888620 or BZ1 or GRMZM2G160523 or BZ1 or GRMZM2G044884 or BZ1 or GRMZM2G035755 or BZ1 or GRMZM2G463996 or BZ1 or GRMZM2G173926 or BZ1 or GRMZM2G047910 or BZ1 or GRMZM2G113794 or BZ1 or GRMZM2G415973 or BZ1 or GRMZM2G022242 or BZ1 or GRMZM2G056335 or BZ1 or GRMZM2G372068 or BZ1 or GRMZM2G156127 or BZ1 or GRMZM2G324466 or BZ1 or GRMZM2G039129 or BZ1 or bx9 or BZ1 or GRMZM2G179063 or BZ1 or GRMZM2G074395 or GRMZM2G063550 or GRMZM2G043295 or GRMZM2G063550 or GRMZM2G113653 or GRMZM2G063550 or GRMZM2G074331 or GRMZM2G063550 or GRMZM2G042865 or GRMZM2G063550 or GRMZM2G074631 or GRMZM2G063550 or GRMZM2G095807 or GRMZM2G063550 or GRMZM2G130119 or GRMZM2G063550 or GRMZM2G036409 or GRMZM2G063550 or GRMZM2G111344 or GRMZM2G063550 or GRMZM5G815665 or GRMZM2G063550 or GRMZM5G892627 or GRMZM2G063550 or GRMZM2G097030 or GRMZM2G063550 or GRMZM2G137980 or GRMZM2G063550 or GRMZM2G117878 or GRMZM2G063550 or GRMZM2G395508 or GRMZM2G063550 or GRMZM2G095261 or GRMZM2G063550 or GRMZM2G155911 or GRMZM2G063550 or GRMZM2G455075 or GRMZM2G063550 or GRMZM2G096412 or GRMZM2G063550 or GRMZM2G060993 or GRMZM2G063550 or GRMZM2G067361 or GRMZM2G063550 or GRMZM2G458776 or GRMZM2G063550 or GRMZM2G051474 or GRMZM2G063550 or GRMZM2G037545 or GRMZM2G063550 or GRMZM2G082037 or GRMZM2G063550 or GRMZM2G043695 or GRMZM2G063550 or AC206788.3_FGP015 or GRMZM2G063550 or GRMZM2G058314 or GRMZM2G063550 or GRMZM2G449019 or GRMZM2G063550 or GRMZM2G148277 or GRMZM2G063550 or GRMZM2G325014 or GRMZM2G063550 or GRMZM2G325023 or GRMZM2G063550 or GRMZM2G008935 or GRMZM2G063550 or AC200215.3_FGP002 or GRMZM2G063550 or GRMZM2G412335 or GRMZM2G063550 or GRMZM2G341770 or GRMZM2G063550 or GRMZM2G161625 or GRMZM2G063550 or GRMZM2G327662 or GRMZM2G063550 or GRMZM2G151332 or GRMZM2G063550 or GRMZM2G085054 or GRMZM2G063550 or GRMZM2G085854 or GRMZM2G063550 or GRMZM2G426415 or GRMZM2G063550 or GRMZM2G007012 or GRMZM2G063550 or GRMZM2G389944 or GRMZM2G063550 or GRMZM2G015709 or GRMZM2G063550 or GRMZM2G301148 or GRMZM2G063550 or GRMZM2G156026 or GRMZM2G063550 or GRMZM2G007795 or GRMZM2G063550 or AC184831.3_FGP003 or GRMZM2G063550 or GRMZM2G131928 or GRMZM2G063550 or GRMZM2G178209 or GRMZM2G063550 or GRMZM2G479038 or GRMZM2G063550 or GRMZM2G338465 or GRMZM2G063550 or GRMZM2G105991 or GRMZM2G063550 or GRMZM2G381025 or GRMZM2G063550 or GRMZM2G122072 or GRMZM2G063550 or GRMZM5G888620 or GRMZM2G063550 or GRMZM2G160523 or GRMZM2G063550 or GRMZM2G044884 or GRMZM2G063550 or GRMZM2G035755 or GRMZM2G063550 or GRMZM2G463996 or GRMZM2G063550 or GRMZM2G173926 or GRMZM2G063550 or GRMZM2G047910 or GRMZM2G063550 or GRMZM2G113794 or GRMZM2G063550 or GRMZM2G415973 or GRMZM2G063550 or GRMZM2G022242 or GRMZM2G063550 or GRMZM2G056335 or GRMZM2G063550 or GRMZM2G372068 or GRMZM2G063550 or GRMZM2G156127 or GRMZM2G063550 or GRMZM2G324466 or GRMZM2G063550 or GRMZM2G039129 or GRMZM2G063550 or bx9 or GRMZM2G063550 or GRMZM2G179063 or GRMZM2G063550 or GRMZM2G074395 or GRMZM2G043295 or GRMZM2G113653 or GRMZM2G043295 or GRMZM2G074331 or GRMZM2G043295 or GRMZM2G042865 or GRMZM2G043295 or GRMZM2G074631 or GRMZM2G043295 or GRMZM2G095807 or GRMZM2G043295 or GRMZM2G130119 or GRMZM2G043295 or GRMZM2G036409 or GRMZM2G043295 or GRMZM2G111344 or GRMZM2G043295 or GRMZM5G815665 or GRMZM2G043295 or GRMZM5G892627 or GRMZM2G043295 or GRMZM2G097030 or GRMZM2G043295 or GRMZM2G137980 or GRMZM2G043295 or GRMZM2G117878 or GRMZM2G043295 or GRMZM2G395508 or GRMZM2G043295 or GRMZM2G095261 or GRMZM2G043295 or GRMZM2G155911 or GRMZM2G043295 or GRMZM2G455075 or GRMZM2G043295 or GRMZM2G096412 or GRMZM2G043295 or GRMZM2G060993 or GRMZM2G043295 or GRMZM2G067361 or GRMZM2G043295 or GRMZM2G458776 or GRMZM2G043295 or GRMZM2G051474 or GRMZM2G043295 or GRMZM2G037545 or GRMZM2G043295 or GRMZM2G082037 or GRMZM2G043295 or GRMZM2G043695 or GRMZM2G043295 or AC206788.3_FGP015 or GRMZM2G043295 or GRMZM2G058314 or GRMZM2G043295 or GRMZM2G449019 or GRMZM2G043295 or GRMZM2G148277 or GRMZM2G043295 or GRMZM2G325014 or GRMZM2G043295 or GRMZM2G325023 or GRMZM2G043295 or GRMZM2G008935 or GRMZM2G043295 or AC200215.3_FGP002 or GRMZM2G043295 or GRMZM2G412335 or GRMZM2G043295 or GRMZM2G341770 or GRMZM2G043295 or GRMZM2G161625 or GRMZM2G043295 or GRMZM2G327662 or GRMZM2G043295 or GRMZM2G151332 or GRMZM2G043295 or GRMZM2G085054 or GRMZM2G043295 or GRMZM2G085854 or GRMZM2G043295 or GRMZM2G426415 or GRMZM2G043295 or GRMZM2G007012 or GRMZM2G043295 or GRMZM2G389944 or GRMZM2G043295 or GRMZM2G015709 or GRMZM2G043295 or GRMZM2G301148 or GRMZM2G043295 or GRMZM2G156026 or GRMZM2G043295 or GRMZM2G007795 or GRMZM2G043295 or AC184831.3_FGP003 or GRMZM2G043295 or GRMZM2G131928 or GRMZM2G043295 or GRMZM2G178209 or GRMZM2G043295 or GRMZM2G479038 or GRMZM2G043295 or GRMZM2G338465 or GRMZM2G043295 or GRMZM2G105991 or GRMZM2G043295 or GRMZM2G381025 or GRMZM2G043295 or GRMZM2G122072 or GRMZM2G043295 or GRMZM5G888620 or GRMZM2G043295 or GRMZM2G160523 or GRMZM2G043295 or GRMZM2G044884 or GRMZM2G043295 or GRMZM2G035755 or GRMZM2G043295 or GRMZM2G463996 or GRMZM2G043295 or GRMZM2G173926 or GRMZM2G043295 or GRMZM2G047910 or GRMZM2G043295 or GRMZM2G113794 or GRMZM2G043295 or GRMZM2G415973 or GRMZM2G043295 or GRMZM2G022242 or GRMZM2G043295 or GRMZM2G056335 or GRMZM2G043295 or GRMZM2G372068 or GRMZM2G043295 or GRMZM2G156127 or GRMZM2G043295 or GRMZM2G324466 or GRMZM2G043295 or GRMZM2G039129 or GRMZM2G043295 or bx9 or GRMZM2G043295 or GRMZM2G179063 or GRMZM2G043295 or GRMZM2G074395 or GRMZM2G113653 or GRMZM2G074331 or GRMZM2G113653 or GRMZM2G042865 or GRMZM2G113653 or GRMZM2G074631 or GRMZM2G113653 or GRMZM2G095807 or GRMZM2G113653 or GRMZM2G130119 or GRMZM2G113653 or GRMZM2G036409 or GRMZM2G113653 or GRMZM2G111344 or GRMZM2G113653 or GRMZM5G815665 or GRMZM2G113653 or GRMZM5G892627 or GRMZM2G113653 or GRMZM2G097030 or GRMZM2G113653 or GRMZM2G137980 or GRMZM2G113653 or GRMZM2G117878 or GRMZM2G113653 or GRMZM2G395508 or GRMZM2G113653 or GRMZM2G095261 or GRMZM2G113653 or GRMZM2G155911 or GRMZM2G113653 or GRMZM2G455075 or GRMZM2G113653 or GRMZM2G096412 or GRMZM2G113653 or GRMZM2G060993 or GRMZM2G113653 or GRMZM2G067361 or GRMZM2G113653 or GRMZM2G458776 or GRMZM2G113653 or GRMZM2G051474 or GRMZM2G113653 or GRMZM2G037545 or GRMZM2G113653 or GRMZM2G082037 or GRMZM2G113653 or GRMZM2G043695 or GRMZM2G113653 or AC206788.3_FGP015 or GRMZM2G113653 or GRMZM2G058314 or GRMZM2G113653 or GRMZM2G449019 or GRMZM2G113653 or GRMZM2G148277 or GRMZM2G113653 or GRMZM2G325014 or GRMZM2G113653 or GRMZM2G325023 or GRMZM2G113653 or GRMZM2G008935 or GRMZM2G113653 or AC200215.3_FGP002 or GRMZM2G113653 or GRMZM2G412335 or GRMZM2G113653 or GRMZM2G341770 or GRMZM2G113653 or GRMZM2G161625 or GRMZM2G113653 or GRMZM2G327662 or GRMZM2G113653 or GRMZM2G151332 or GRMZM2G113653 or GRMZM2G085054 or GRMZM2G113653 or GRMZM2G085854 or GRMZM2G113653 or GRMZM2G426415 or GRMZM2G113653 or GRMZM2G007012 or GRMZM2G113653 or GRMZM2G389944 or GRMZM2G113653 or GRMZM2G015709 or GRMZM2G113653 or GRMZM2G301148 or GRMZM2G113653 or GRMZM2G156026 or GRMZM2G113653 or GRMZM2G007795 or GRMZM2G113653 or AC184831.3_FGP003 or GRMZM2G113653 or GRMZM2G131928 or GRMZM2G113653 or GRMZM2G178209 or GRMZM2G113653 or GRMZM2G479038 or GRMZM2G113653 or GRMZM2G338465 or GRMZM2G113653 or GRMZM2G105991 or GRMZM2G113653 or GRMZM2G381025 or GRMZM2G113653 or GRMZM2G122072 or GRMZM2G113653 or GRMZM5G888620 or GRMZM2G113653 or GRMZM2G160523 or GRMZM2G113653 or GRMZM2G044884 or GRMZM2G113653 or GRMZM2G035755 or GRMZM2G113653 or GRMZM2G463996 or GRMZM2G113653 or GRMZM2G173926 or GRMZM2G113653 or GRMZM2G047910 or GRMZM2G113653 or GRMZM2G113794 or GRMZM2G113653 or GRMZM2G415973 or GRMZM2G113653 or GRMZM2G022242 or GRMZM2G113653 or GRMZM2G056335 or GRMZM2G113653 or GRMZM2G372068 or GRMZM2G113653 or GRMZM2G156127 or GRMZM2G113653 or GRMZM2G324466 or GRMZM2G113653 or GRMZM2G039129 or GRMZM2G113653 or bx9 or GRMZM2G113653 or GRMZM2G179063 or GRMZM2G113653 or GRMZM2G074395 or GRMZM2G074331 or GRMZM2G042865 or GRMZM2G074331 or GRMZM2G074631 or GRMZM2G074331 or GRMZM2G095807 or GRMZM2G074331 or GRMZM2G130119 or GRMZM2G074331 or GRMZM2G036409 or GRMZM2G074331 or GRMZM2G111344 or GRMZM2G074331 or GRMZM5G815665 or GRMZM2G074331 or GRMZM5G892627 or GRMZM2G074331 or GRMZM2G097030 or GRMZM2G074331 or GRMZM2G137980 or GRMZM2G074331 or GRMZM2G117878 or GRMZM2G074331 or GRMZM2G395508 or GRMZM2G074331 or GRMZM2G095261 or GRMZM2G074331 or GRMZM2G155911 or GRMZM2G074331 or GRMZM2G455075 or GRMZM2G074331 or GRMZM2G096412 or GRMZM2G074331 or GRMZM2G060993 or GRMZM2G074331 or GRMZM2G067361 or GRMZM2G074331 or GRMZM2G458776 or GRMZM2G074331 or GRMZM2G051474 or GRMZM2G074331 or GRMZM2G037545 or GRMZM2G074331 or GRMZM2G082037 or GRMZM2G074331 or GRMZM2G043695 or GRMZM2G074331 or AC206788.3_FGP015 or GRMZM2G074331 or GRMZM2G058314 or GRMZM2G074331 or GRMZM2G449019 or GRMZM2G074331 or GRMZM2G148277 or GRMZM2G074331 or GRMZM2G325014 or GRMZM2G074331 or GRMZM2G325023 or GRMZM2G074331 or GRMZM2G008935 or GRMZM2G074331 or AC200215.3_FGP002 or GRMZM2G074331 or GRMZM2G412335 or GRMZM2G074331 or GRMZM2G341770 or GRMZM2G074331 or GRMZM2G161625 or GRMZM2G074331 or GRMZM2G327662 or GRMZM2G074331 or GRMZM2G151332 or GRMZM2G074331 or GRMZM2G085054 or GRMZM2G074331 or GRMZM2G085854 or GRMZM2G074331 or GRMZM2G426415 or GRMZM2G074331 or GRMZM2G007012 or GRMZM2G074331 or GRMZM2G389944 or GRMZM2G074331 or GRMZM2G015709 or GRMZM2G074331 or GRMZM2G301148 or GRMZM2G074331 or GRMZM2G156026 or GRMZM2G074331 or GRMZM2G007795 or GRMZM2G074331 or AC184831.3_FGP003 or GRMZM2G074331 or GRMZM2G131928 or GRMZM2G074331 or GRMZM2G178209 or GRMZM2G074331 or GRMZM2G479038 or GRMZM2G074331 or GRMZM2G338465 or GRMZM2G074331 or GRMZM2G105991 or GRMZM2G074331 or GRMZM2G381025 or GRMZM2G074331 or GRMZM2G122072 or GRMZM2G074331 or GRMZM5G888620 or GRMZM2G074331 or GRMZM2G160523 or GRMZM2G074331 or GRMZM2G044884 or GRMZM2G074331 or GRMZM2G035755 or GRMZM2G074331 or GRMZM2G463996 or GRMZM2G074331 or GRMZM2G173926 or GRMZM2G074331 or GRMZM2G047910 or GRMZM2G074331 or GRMZM2G113794 or GRMZM2G074331 or GRMZM2G415973 or GRMZM2G074331 or GRMZM2G022242 or GRMZM2G074331 or GRMZM2G056335 or GRMZM2G074331 or GRMZM2G372068 or GRMZM2G074331 or GRMZM2G156127 or GRMZM2G074331 or GRMZM2G324466 or GRMZM2G074331 or GRMZM2G039129 or GRMZM2G074331 or bx9 or GRMZM2G074331 or GRMZM2G179063 or GRMZM2G074331 or GRMZM2G074395 or GRMZM2G042865 or GRMZM2G074631 or GRMZM2G042865 or GRMZM2G095807 or GRMZM2G042865 or GRMZM2G130119 or GRMZM2G042865 or GRMZM2G036409 or GRMZM2G042865 or GRMZM2G111344 or GRMZM2G042865 or GRMZM5G815665 or GRMZM2G042865 or GRMZM5G892627 or GRMZM2G042865 or GRMZM2G097030 or GRMZM2G042865 or GRMZM2G137980 or GRMZM2G042865 or GRMZM2G117878 or GRMZM2G042865 or GRMZM2G395508 or GRMZM2G042865 or GRMZM2G095261 or GRMZM2G042865 or GRMZM2G155911 or GRMZM2G042865 or GRMZM2G455075 or GRMZM2G042865 or GRMZM2G096412 or GRMZM2G042865 or GRMZM2G060993 or GRMZM2G042865 or GRMZM2G067361 or GRMZM2G042865 or GRMZM2G458776 or GRMZM2G042865 or GRMZM2G051474 or GRMZM2G042865 or GRMZM2G037545 or GRMZM2G042865 or GRMZM2G082037 or GRMZM2G042865 or GRMZM2G043695 or GRMZM2G042865 or AC206788.3_FGP015 or GRMZM2G042865 or GRMZM2G058314 or GRMZM2G042865 or GRMZM2G449019 or GRMZM2G042865 or GRMZM2G148277 or GRMZM2G042865 or GRMZM2G325014 or GRMZM2G042865 or GRMZM2G325023 or GRMZM2G042865 or GRMZM2G008935 or GRMZM2G042865 or AC200215.3_FGP002 or GRMZM2G042865 or GRMZM2G412335 or GRMZM2G042865 or GRMZM2G341770 or GRMZM2G042865 or GRMZM2G161625 or GRMZM2G042865 or GRMZM2G327662 or GRMZM2G042865 or GRMZM2G151332 or GRMZM2G042865 or GRMZM2G085054 or GRMZM2G042865 or GRMZM2G085854 or GRMZM2G042865 or GRMZM2G426415 or GRMZM2G042865 or GRMZM2G007012 or GRMZM2G042865 or GRMZM2G389944 or GRMZM2G042865 or GRMZM2G015709 or GRMZM2G042865 or GRMZM2G301148 or GRMZM2G042865 or GRMZM2G156026 or GRMZM2G042865 or GRMZM2G007795 or GRMZM2G042865 or AC184831.3_FGP003 or GRMZM2G042865 or GRMZM2G131928 or GRMZM2G042865 or GRMZM2G178209 or GRMZM2G042865 or GRMZM2G479038 or GRMZM2G042865 or GRMZM2G338465 or GRMZM2G042865 or GRMZM2G105991 or GRMZM2G042865 or GRMZM2G381025 or GRMZM2G042865 or GRMZM2G122072 or GRMZM2G042865 or GRMZM5G888620 or GRMZM2G042865 or GRMZM2G160523 or GRMZM2G042865 or GRMZM2G044884 or GRMZM2G042865 or GRMZM2G035755 or GRMZM2G042865 or GRMZM2G463996 or GRMZM2G042865 or GRMZM2G173926 or GRMZM2G042865 or GRMZM2G047910 or GRMZM2G042865 or GRMZM2G113794 or GRMZM2G042865 or GRMZM2G415973 or GRMZM2G042865 or GRMZM2G022242 or GRMZM2G042865 or GRMZM2G056335 or GRMZM2G042865 or GRMZM2G372068 or GRMZM2G042865 or GRMZM2G156127 or GRMZM2G042865 or GRMZM2G324466 or GRMZM2G042865 or GRMZM2G039129 or GRMZM2G042865 or bx9 or GRMZM2G042865 or GRMZM2G179063 or GRMZM2G042865 or GRMZM2G074395 or GRMZM2G074631 or GRMZM2G095807 or GRMZM2G074631 or GRMZM2G130119 or GRMZM2G074631 or GRMZM2G036409 or GRMZM2G074631 or GRMZM2G111344 or GRMZM2G074631 or GRMZM5G815665 or GRMZM2G074631 or GRMZM5G892627 or GRMZM2G074631 or GRMZM2G097030 or GRMZM2G074631 or GRMZM2G137980 or GRMZM2G074631 or GRMZM2G117878 or GRMZM2G074631 or GRMZM2G395508 or GRMZM2G074631 or GRMZM2G095261 or GRMZM2G074631 or GRMZM2G155911 or GRMZM2G074631 or GRMZM2G455075 or GRMZM2G074631 or GRMZM2G096412 or GRMZM2G074631 or GRMZM2G060993 or GRMZM2G074631 or GRMZM2G067361 or GRMZM2G074631 or GRMZM2G458776 or GRMZM2G074631 or GRMZM2G051474 or GRMZM2G074631 or GRMZM2G037545 or GRMZM2G074631 or GRMZM2G082037 or GRMZM2G074631 or GRMZM2G043695 or GRMZM2G074631 or AC206788.3_FGP015 or GRMZM2G074631 or GRMZM2G058314 or GRMZM2G074631 or GRMZM2G449019 or GRMZM2G074631 or GRMZM2G148277 or GRMZM2G074631 or GRMZM2G325014 or GRMZM2G074631 or GRMZM2G325023 or GRMZM2G074631 or GRMZM2G008935 or GRMZM2G074631 or AC200215.3_FGP002 or GRMZM2G074631 or GRMZM2G412335 or GRMZM2G074631 or GRMZM2G341770 or GRMZM2G074631 or GRMZM2G161625 or GRMZM2G074631 or GRMZM2G327662 or GRMZM2G074631 or GRMZM2G151332 or GRMZM2G074631 or GRMZM2G085054 or GRMZM2G074631 or GRMZM2G085854 or GRMZM2G074631 or GRMZM2G426415 or GRMZM2G074631 or GRMZM2G007012 or GRMZM2G074631 or GRMZM2G389944 or GRMZM2G074631 or GRMZM2G015709 or GRMZM2G074631 or GRMZM2G301148 or GRMZM2G074631 or GRMZM2G156026 or GRMZM2G074631 or GRMZM2G007795 or GRMZM2G074631 or AC184831.3_FGP003 or GRMZM2G074631 or GRMZM2G131928 or GRMZM2G074631 or GRMZM2G178209 or GRMZM2G074631 or GRMZM2G479038 or GRMZM2G074631 or GRMZM2G338465 or GRMZM2G074631 or GRMZM2G105991 or GRMZM2G074631 or GRMZM2G381025 or GRMZM2G074631 or GRMZM2G122072 or GRMZM2G074631 or GRMZM5G888620 or GRMZM2G074631 or GRMZM2G160523 or GRMZM2G074631 or GRMZM2G044884 or GRMZM2G074631 or GRMZM2G035755 or GRMZM2G074631 or GRMZM2G463996 or GRMZM2G074631 or GRMZM2G173926 or GRMZM2G074631 or GRMZM2G047910 or GRMZM2G074631 or GRMZM2G113794 or GRMZM2G074631 or GRMZM2G415973 or GRMZM2G074631 or GRMZM2G022242 or GRMZM2G074631 or GRMZM2G056335 or GRMZM2G074631 or GRMZM2G372068 or GRMZM2G074631 or GRMZM2G156127 or GRMZM2G074631 or GRMZM2G324466 or GRMZM2G074631 or GRMZM2G039129 or GRMZM2G074631 or bx9 or GRMZM2G074631 or GRMZM2G179063 or GRMZM2G074631 or GRMZM2G074395 or GRMZM2G095807 or GRMZM2G130119 or GRMZM2G095807 or GRMZM2G036409 or GRMZM2G095807 or GRMZM2G111344 or GRMZM2G095807 or GRMZM5G815665 or GRMZM2G095807 or GRMZM5G892627 or GRMZM2G095807 or GRMZM2G097030 or GRMZM2G095807 or

(continued) GRMZM2G137980 or GRMZM2G095807 or GRMZM2G117878 or GRMZM2G095807 or GRMZM2G395508 or GRMZM2G095807 or GRMZM2G095261 or GRMZM2G095807 or GRMZM2G155911 or GRMZM2G095807 or GRMZM2G455075 or GRMZM2G095807 or GRMZM2G096412 or GRMZM2G095807 or GRMZM2G060993 or GRMZM2G095807 or GRMZM2G067361 or GRMZM2G095807 or GRMZM2G458776 or GRMZM2G095807 or GRMZM2G051474 or GRMZM2G095807 or GRMZM2G037545 or GRMZM2G095807 or GRMZM2G082037 or GRMZM2G095807 or GRMZM2G043695 or GRMZM2G095807 or AC206788.3_FGP015 or GRMZM2G095807 or GRMZM2G058314 or GRMZM2G095807 or GRMZM2G449019 or GRMZM2G095807 or GRMZM2G148277 or GRMZM2G095807 or GRMZM2G325014 or GRMZM2G095807 or GRMZM2G325023 or GRMZM2G095807 or GRMZM2G008935 or GRMZM2G095807 or AC200215.3_FGP002 or GRMZM2G095807 or GRMZM2G412335 or GRMZM2G095807 or GRMZM2G341770 or GRMZM2G095807 or GRMZM2G161625 or GRMZM2G095807 or GRMZM2G327662 or GRMZM2G095807 or GRMZM2G151332 or GRMZM2G095807 or GRMZM2G085054 or GRMZM2G095807 or GRMZM2G085854 or GRMZM2G095807 or GRMZM2G426415 or GRMZM2G095807 or GRMZM2G007012